One subsystem of Escherichia_coli_str_K_12_substr_MG1655.mat&Lactobacillus_plantarum_JDM1.mat (Aruldoss-Immanuel/Community_model), a genome-scale metabolic model of Escherichia coli: 229 reactions and 4 genes (part 2 of 2).

reaction | equation | compartment | EC | gene rule | PMID
Beta-galactosidase, mucin-type O-glycans, extracellular | released mucin-type O-glycan No 21 + H2O => released mucin-type O-glycan No 170 + D-Galactose | unknownCompartment3 | - | 511145.12.peg.352_org1 or 511145.12.peg.1688_org1 or 511145.12.peg.3170_org1 | -
Beta-galactosidase, mucin-type O-glycans, extracellular | released mucin-type O-glycan No 25 + H2O => released mucin-type O-glycan No 23 + D-Galactose | unknownCompartment3 | - | 511145.12.peg.352_org1 or 511145.12.peg.1688_org1 or 511145.12.peg.3170_org1 | -
Beta-galactosidase, mucin-type O-glycans, extracellular | released mucin-type O-glycan No 31 + H2O => released mucin-type O-glycan No 137 + D-Galactose | unknownCompartment3 | - | 511145.12.peg.352_org1 or 511145.12.peg.1688_org1 or 511145.12.peg.3170_org1 | -
Beta-galactosidase, mucin-type O-glycans, extracellular | released mucin-type O-glycan No 36 + H2O => released mucin-type O-glycan No 157 + D-Galactose | unknownCompartment3 | - | 511145.12.peg.352_org1 or 511145.12.peg.1688_org1 or 511145.12.peg.3170_org1 | -
Alpha-galactosidase, mucin-type O-glycans, extracellular | released mucin-type O-glycan No 157 + H2O => released mucin-type O-glycan No 145 + D-Galactose | unknownCompartment3 | - | 511145.12.peg.4250_org1 | -
Beta-galactosidase, mucin-type O-glycans, extracellular | released mucin-type O-glycan No 3 + H2O => released mucin-type O-glycan No 2 + D-Galactose | unknownCompartment3 | - | 511145.12.peg.352_org1 or 511145.12.peg.1688_org1 or 511145.12.peg.3170_org1 | -
Beta-galactosidase, mucin-type O-glycans, extracellular | released mucin-type O-glycan No 45 + H2O => released mucin-type O-glycan No 39 + D-Galactose | unknownCompartment3 | - | 511145.12.peg.352_org1 or 511145.12.peg.1688_org1 or 511145.12.peg.3170_org1 | -
Beta-galactosidase, mucin-type O-glycans, extracellular | released mucin-type O-glycan No 48 + H2O => Alpha-2,6-N-acetylneuraminate-N-acetylgalactosamine + D-Galactose | unknownCompartment3 | - | 511145.12.peg.352_org1 or 511145.12.peg.1688_org1 or 511145.12.peg.3170_org1 | -
Beta-galactosidase, mucin-type O-glycans, extracellular | released mucin-type O-glycan No 4 + H2O => released mucin-type O-glycan No 151 + D-Galactose | unknownCompartment3 | - | 511145.12.peg.352_org1 or 511145.12.peg.1688_org1 or 511145.12.peg.3170_org1 | -
Beta-galactosidase, mucin-type O-glycans, extracellular | released mucin-type O-glycan No 53 + H2O => released mucin-type O-glycan No 51 + D-Galactose | unknownCompartment3 | - | 511145.12.peg.352_org1 or 511145.12.peg.1688_org1 or 511145.12.peg.3170_org1 | -
Beta-galactosidase, mucin-type O-glycans, extracellular | released mucin-type O-glycan No 57 + H2O => released mucin-type O-glycan No 171 + D-Galactose | unknownCompartment3 | - | 511145.12.peg.352_org1 or 511145.12.peg.1688_org1 or 511145.12.peg.3170_org1 | -
Beta-galactosidase, mucin-type O-glycans, extracellular | released mucin-type O-glycan No 58 + H2O => released mucin-type O-glycan No 16 + D-Galactose | unknownCompartment3 | - | 511145.12.peg.352_org1 or 511145.12.peg.1688_org1 or 511145.12.peg.3170_org1 | -
Beta-galactosidase, mucin-type O-glycans, extracellular | released mucin-type O-glycan No 61 + H2O => released mucin-type O-glycan No 180 + D-Galactose | unknownCompartment3 | - | 511145.12.peg.352_org1 or 511145.12.peg.1688_org1 or 511145.12.peg.3170_org1 | -
Beta-galactosidase, mucin-type O-glycans, extracellular | released mucin-type O-glycan No 64 + H2O => released mucin-type O-glycan No 176 + D-Galactose | unknownCompartment3 | - | 511145.12.peg.352_org1 or 511145.12.peg.1688_org1 or 511145.12.peg.3170_org1 | -
Beta-galactosidase, mucin-type O-glycans, extracellular | released mucin-type O-glycan No 65 + H2O => released mucin-type O-glycan No 178 + D-Galactose | unknownCompartment3 | - | 511145.12.peg.352_org1 or 511145.12.peg.1688_org1 or 511145.12.peg.3170_org1 | -
Beta-galactosidase, mucin-type O-glycans, extracellular | released mucin-type O-glycan No 66 + H2O => released mucin-type O-glycan No 18 + D-Galactose | unknownCompartment3 | - | 511145.12.peg.352_org1 or 511145.12.peg.1688_org1 or 511145.12.peg.3170_org1 | -
Beta-galactosidase, mucin-type O-glycans, extracellular | released mucin-type O-glycan No 18 + H2O => released mucin-type O-glycan No 175 + D-Galactose | unknownCompartment3 | - | 511145.12.peg.352_org1 or 511145.12.peg.1688_org1 or 511145.12.peg.3170_org1 | -
Beta-galactosidase, mucin-type O-glycans, extracellular | released mucin-type O-glycan No 66 + H2O => released mucin-type O-glycan No 166 + D-Galactose | unknownCompartment3 | - | 511145.12.peg.352_org1 or 511145.12.peg.1688_org1 or 511145.12.peg.3170_org1 | -
Beta-galactosidase, mucin-type O-glycans, extracellular | released mucin-type O-glycan No 166 + H2O => released mucin-type O-glycan No 175 + D-Galactose | unknownCompartment3 | - | 511145.12.peg.352_org1 or 511145.12.peg.1688_org1 or 511145.12.peg.3170_org1 | -
Beta-galactosidase, mucin-type O-glycans, extracellular | released mucin-type O-glycan No 68 + H2O => released mucin-type O-glycan No 177 + D-Galactose | unknownCompartment3 | - | 511145.12.peg.352_org1 or 511145.12.peg.1688_org1 or 511145.12.peg.3170_org1 | -
Beta-galactosidase, mucin-type O-glycans, extracellular | released mucin-type O-glycan No 6 + H2O => released mucin-type O-glycan No 179 + D-Galactose | unknownCompartment3 | - | 511145.12.peg.352_org1 or 511145.12.peg.1688_org1 or 511145.12.peg.3170_org1 | -
Beta-galactosidase, mucin-type O-glycans, extracellular | released mucin-type O-glycan No 75 + H2O => released mucin-type O-glycan No 146 + D-Galactose | unknownCompartment3 | - | 511145.12.peg.352_org1 or 511145.12.peg.1688_org1 or 511145.12.peg.3170_org1 | -
Beta-galactosidase, mucin-type O-glycans, extracellular | released mucin-type O-glycan No 77 + H2O => released Core 2 + D-Galactose | unknownCompartment3 | - | 511145.12.peg.352_org1 or 511145.12.peg.1688_org1 or 511145.12.peg.3170_org1 | -
Beta-galactosidase, mucin-type O-glycans, extracellular | mucin-type O-glycan No 115 + H2O => mucin-type O-glycan No 173 + D-Galactose | unknownCompartment3 | - | 511145.12.peg.352_org1 or 511145.12.peg.1688_org1 or 511145.12.peg.3170_org1 | -
Alpha-galactosidase, mucin-type O-glycans, extracellular | mucin-type O-glycan No 173 + H2O => mucin-type O-glycan No 163 + D-Galactose | unknownCompartment3 | - | 511145.12.peg.4250_org1 | -
Beta-galactosidase, mucin-type O-glycans, extracellular | released mucin-type O-glycan No 77 + H2O => released mucin-type O-glycan No 148 + D-Galactose | unknownCompartment3 | - | 511145.12.peg.352_org1 or 511145.12.peg.1688_org1 or 511145.12.peg.3170_org1 | -
Beta-galactosidase, mucin-type O-glycans, extracellular | released mucin-type O-glycan No 80 + H2O => released mucin-type O-glycan No 149 + D-Galactose | unknownCompartment3 | - | 511145.12.peg.352_org1 or 511145.12.peg.1688_org1 or 511145.12.peg.3170_org1 | -
Beta-galactosidase, mucin-type O-glycans, extracellular | released mucin-type O-glycan No 81 + H2O => released mucin-type O-glycan No 152 + D-Galactose | unknownCompartment3 | - | 511145.12.peg.352_org1 or 511145.12.peg.1688_org1 or 511145.12.peg.3170_org1 | -
Beta-galactosidase, mucin-type O-glycans, extracellular | released mucin-type O-glycan No 82 + H2O => released mucin-type O-glycan No 153 + D-Galactose | unknownCompartment3 | - | 511145.12.peg.352_org1 or 511145.12.peg.1688_org1 or 511145.12.peg.3170_org1 | -
Beta-galactosidase, mucin-type O-glycans, extracellular | released mucin-type O-glycan No 84 + H2O => released mucin-type O-glycan No 29 + D-Galactose | unknownCompartment3 | - | 511145.12.peg.352_org1 or 511145.12.peg.1688_org1 or 511145.12.peg.3170_org1 | -
Beta-galactosidase, mucin-type O-glycans, extracellular | mucin-type O-glycan No 117 + H2O => mucin-type O-glycan No 147 + D-Galactose | unknownCompartment3 | - | 511145.12.peg.352_org1 or 511145.12.peg.1688_org1 or 511145.12.peg.3170_org1 | -
Beta-galactosidase, mucin-type O-glycans, extracellular | released mucin-type O-glycan No 85 + H2O => released mucin-type O-glycan No 155 + D-Galactose | unknownCompartment3 | - | 511145.12.peg.352_org1 or 511145.12.peg.1688_org1 or 511145.12.peg.3170_org1 | -
Beta-galactosidase, mucin-type O-glycans, extracellular | released mucin-type O-glycan No 90 + H2O => released mucin-type O-glycan No 138 + D-Galactose | unknownCompartment3 | - | 511145.12.peg.352_org1 or 511145.12.peg.1688_org1 or 511145.12.peg.3170_org1 | -
Alpha-galactosidase, mucin-type O-glycans, extracellular | released mucin-type O-glycan No 138 + H2O => released mucin-type O-glycan No 142 + D-Galactose | unknownCompartment3 | - | 511145.12.peg.4250_org1 | -
Beta-galactosidase, mucin-type O-glycans, extracellular | released mucin-type O-glycan No 93 + H2O => released mucin-type O-glycan No 140 + D-Galactose | unknownCompartment3 | - | 511145.12.peg.352_org1 or 511145.12.peg.1688_org1 or 511145.12.peg.3170_org1 | -
Alpha-galactosidase, mucin-type O-glycans, extracellular | released mucin-type O-glycan No 140 + H2O => released mucin-type O-glycan No 141 + D-Galactose | unknownCompartment3 | - | 511145.12.peg.4250_org1 | -
Beta-galactosidase, mucin-type O-glycans, extracellular | mucin-type O-glycan No 12 + H2O => Core 3 + D-Galactose | unknownCompartment3 | - | 511145.12.peg.352_org1 or 511145.12.peg.1688_org1 or 511145.12.peg.3170_org1 | -
Beta-galactosidase, mucin-type O-glycans, extracellular | mucin-type O-glycan No 120 + H2O => mucin-type O-glycan No 150 + D-Galactose | unknownCompartment3 | - | 511145.12.peg.352_org1 or 511145.12.peg.1688_org1 or 511145.12.peg.3170_org1 | -
Beta-galactosidase, mucin-type O-glycans, extracellular | mucin-type O-glycan No 126 + H2O => mucin-type O-glycan No 165 + D-Galactose | unknownCompartment3 | - | 511145.12.peg.352_org1 or 511145.12.peg.1688_org1 or 511145.12.peg.3170_org1 | -
Beta-galactosidase, mucin-type O-glycans, extracellular | mucin-type O-glycan No 130 + H2O => mucin-type O-glycan No 168 + D-Galactose | unknownCompartment3 | - | 511145.12.peg.352_org1 or 511145.12.peg.1688_org1 or 511145.12.peg.3170_org1 | -
Beta-galactosidase, mucin-type O-glycans, extracellular | mucin-type O-glycan No 131 + H2O => mucin-type O-glycan No 169 + D-Galactose | unknownCompartment3 | - | 511145.12.peg.352_org1 or 511145.12.peg.1688_org1 or 511145.12.peg.3170_org1 | -
Beta-galactosidase, mucin-type O-glycans, extracellular | mucin-type O-glycan No 14 + H2O => mucin-type O-glycan No 13 + D-Galactose | unknownCompartment3 | - | 511145.12.peg.352_org1 or 511145.12.peg.1688_org1 or 511145.12.peg.3170_org1 | -
Beta-galactosidase, mucin-type O-glycans, extracellular | mucin-type O-glycan No 100 + H2O => mucin-type O-glycan No 5 + D-Galactose | unknownCompartment3 | - | 511145.12.peg.352_org1 or 511145.12.peg.1688_org1 or 511145.12.peg.3170_org1 | -
Beta-galactosidase, mucin-type O-glycans, extracellular | mucin-type O-glycan No 5 + H2O => mucin-type O-glycan No 174 + D-Galactose | unknownCompartment3 | - | 511145.12.peg.352_org1 or 511145.12.peg.1688_org1 or 511145.12.peg.3170_org1 | -
Beta-galactosidase, mucin-type O-glycans, extracellular | mucin-type O-glycan No 21 + H2O => mucin-type O-glycan No 170 + D-Galactose | unknownCompartment3 | - | 511145.12.peg.352_org1 or 511145.12.peg.1688_org1 or 511145.12.peg.3170_org1 | -
Beta-galactosidase, mucin-type O-glycans, extracellular | mucin-type O-glycan No 25 + H2O => mucin-type O-glycan No 23 + D-Galactose | unknownCompartment3 | - | 511145.12.peg.352_org1 or 511145.12.peg.1688_org1 or 511145.12.peg.3170_org1 | -
Beta-galactosidase, mucin-type O-glycans, extracellular | mucin-type O-glycan No 100 + H2O => mucin-type O-glycan No 164 + D-Galactose | unknownCompartment3 | - | 511145.12.peg.352_org1 or 511145.12.peg.1688_org1 or 511145.12.peg.3170_org1 | -
Beta-galactosidase, mucin-type O-glycans, extracellular | mucin-type O-glycan No 164 + H2O => mucin-type O-glycan No 174 + D-Galactose | unknownCompartment3 | - | 511145.12.peg.352_org1 or 511145.12.peg.1688_org1 or 511145.12.peg.3170_org1 | -
Beta-galactosidase, mucin-type O-glycans, extracellular | mucin-type O-glycan No 3 + H2O => mucin-type O-glycan No 2 + D-Galactose | unknownCompartment3 | - | 511145.12.peg.352_org1 or 511145.12.peg.1688_org1 or 511145.12.peg.3170_org1 | -
Beta-galactosidase, mucin-type O-glycans, extracellular | mucin-type O-glycan No 31 + H2O => mucin-type O-glycan No 137 + D-Galactose | unknownCompartment3 | - | 511145.12.peg.352_org1 or 511145.12.peg.1688_org1 or 511145.12.peg.3170_org1 | -
Beta-galactosidase, mucin-type O-glycans, extracellular | mucin-type O-glycan No 36 + H2O => mucin-type O-glycan No 157 + D-Galactose | unknownCompartment3 | - | 511145.12.peg.352_org1 or 511145.12.peg.1688_org1 or 511145.12.peg.3170_org1 | -
Alpha-galactosidase, mucin-type O-glycans, extracellular | mucin-type O-glycan No 157 + H2O => mucin-type O-glycan No 145 + D-Galactose | unknownCompartment3 | - | 511145.12.peg.4250_org1 | -
Beta-galactosidase, mucin-type O-glycans, extracellular | mucin-type O-glycan No 4 + H2O => mucin-type O-glycan No 151 + D-Galactose | unknownCompartment3 | - | 511145.12.peg.352_org1 or 511145.12.peg.1688_org1 or 511145.12.peg.3170_org1 | -
Beta-galactosidase, mucin-type O-glycans, extracellular | mucin-type O-glycan No 45 + H2O => mucin-type O-glycan No 39 + D-Galactose | unknownCompartment3 | - | 511145.12.peg.352_org1 or 511145.12.peg.1688_org1 or 511145.12.peg.3170_org1 | -
Beta-galactosidase, mucin-type O-glycans, extracellular | mucin-type O-glycan No 48 + H2O => D-Galactose + sialyl-Tn antigen | unknownCompartment3 | - | 511145.12.peg.352_org1 or 511145.12.peg.1688_org1 or 511145.12.peg.3170_org1 | -
Beta-galactosidase, mucin-type O-glycans, extracellular | mucin-type O-glycan No 101 + H2O => mucin-type O-glycan No 167 + D-Galactose | unknownCompartment3 | - | 511145.12.peg.352_org1 or 511145.12.peg.1688_org1 or 511145.12.peg.3170_org1 | -
Beta-galactosidase, mucin-type O-glycans, extracellular | mucin-type O-glycan No 53 + H2O => mucin-type O-glycan No 51 + D-Galactose | unknownCompartment3 | - | 511145.12.peg.352_org1 or 511145.12.peg.1688_org1 or 511145.12.peg.3170_org1 | -
Beta-galactosidase, mucin-type O-glycans, extracellular | mucin-type O-glycan No 57 + H2O => mucin-type O-glycan No 171 + D-Galactose | unknownCompartment3 | - | 511145.12.peg.352_org1 or 511145.12.peg.1688_org1 or 511145.12.peg.3170_org1 | -
Beta-galactosidase, mucin-type O-glycans, extracellular | mucin-type O-glycan No 58 + H2O => mucin-type O-glycan No 16 + D-Galactose | unknownCompartment3 | - | 511145.12.peg.352_org1 or 511145.12.peg.1688_org1 or 511145.12.peg.3170_org1 | -
Beta-galactosidase, mucin-type O-glycans, extracellular | mucin-type O-glycan No 6 + H2O => mucin-type O-glycan No 179 + D-Galactose | unknownCompartment3 | - | 511145.12.peg.352_org1 or 511145.12.peg.1688_org1 or 511145.12.peg.3170_org1 | -
Beta-galactosidase, mucin-type O-glycans, extracellular | mucin-type O-glycan No 61 + H2O => mucin-type O-glycan No 180 + D-Galactose | unknownCompartment3 | - | 511145.12.peg.352_org1 or 511145.12.peg.1688_org1 or 511145.12.peg.3170_org1 | -
Beta-galactosidase, mucin-type O-glycans, extracellular | mucin-type O-glycan No 64 + H2O => mucin-type O-glycan No 176 + D-Galactose | unknownCompartment3 | - | 511145.12.peg.352_org1 or 511145.12.peg.1688_org1 or 511145.12.peg.3170_org1 | -
Beta-galactosidase, mucin-type O-glycans, extracellular | mucin-type O-glycan No 65 + H2O => mucin-type O-glycan No 178 + D-Galactose | unknownCompartment3 | - | 511145.12.peg.352_org1 or 511145.12.peg.1688_org1 or 511145.12.peg.3170_org1 | -
Beta-galactosidase, mucin-type O-glycans, extracellular | mucin-type O-glycan No 66 + H2O => mucin-type O-glycan No 18 + D-Galactose | unknownCompartment3 | - | 511145.12.peg.352_org1 or 511145.12.peg.1688_org1 or 511145.12.peg.3170_org1 | -
Beta-galactosidase, mucin-type O-glycans, extracellular | mucin-type O-glycan No 18 + H2O => mucin-type O-glycan No 175 + D-Galactose | unknownCompartment3 | - | 511145.12.peg.352_org1 or 511145.12.peg.1688_org1 or 511145.12.peg.3170_org1 | -
Beta-galactosidase, mucin-type O-glycans, extracellular | mucin-type O-glycan No 66 + H2O => mucin-type O-glycan No 166 + D-Galactose | unknownCompartment3 | - | 511145.12.peg.352_org1 or 511145.12.peg.1688_org1 or 511145.12.peg.3170_org1 | -
Beta-galactosidase, mucin-type O-glycans, extracellular | mucin-type O-glycan No 166 + H2O => mucin-type O-glycan No 175 + D-Galactose | unknownCompartment3 | - | 511145.12.peg.352_org1 or 511145.12.peg.1688_org1 or 511145.12.peg.3170_org1 | -
Beta-galactosidase, mucin-type O-glycans, extracellular | mucin-type O-glycan No 102 + H2O => mucin-type O-glycan No 181 + D-Galactose | unknownCompartment3 | - | 511145.12.peg.352_org1 or 511145.12.peg.1688_org1 or 511145.12.peg.3170_org1 | -
Beta-galactosidase, mucin-type O-glycans, extracellular | mucin-type O-glycan No 68 + H2O => mucin-type O-glycan No 177 + D-Galactose | unknownCompartment3 | - | 511145.12.peg.352_org1 or 511145.12.peg.1688_org1 or 511145.12.peg.3170_org1 | -
Beta-galactosidase, mucin-type O-glycans, extracellular | mucin-type O-glycan No 75 + H2O => mucin-type O-glycan No 146 + D-Galactose | unknownCompartment3 | - | 511145.12.peg.352_org1 or 511145.12.peg.1688_org1 or 511145.12.peg.3170_org1 | -
Beta-galactosidase, mucin-type O-glycans, extracellular | mucin-type O-glycan No 77 + H2O => Core 2 + D-Galactose | unknownCompartment3 | - | 511145.12.peg.352_org1 or 511145.12.peg.1688_org1 or 511145.12.peg.3170_org1 | -
Beta-galactosidase, mucin-type O-glycans, extracellular | mucin-type O-glycan No 77 + H2O => mucin-type O-glycan No 148 + D-Galactose | unknownCompartment3 | - | 511145.12.peg.352_org1 or 511145.12.peg.1688_org1 or 511145.12.peg.3170_org1 | -
Beta-galactosidase, mucin-type O-glycans, extracellular | mucin-type O-glycan No 106 + H2O => mucin-type O-glycan No 172 + D-Galactose | unknownCompartment3 | - | 511145.12.peg.352_org1 or 511145.12.peg.1688_org1 or 511145.12.peg.3170_org1 | -
Alpha-galactosidase, mucin-type O-glycans, extracellular | mucin-type O-glycan No 172 + H2O => mucin-type O-glycan No 161 + D-Galactose | unknownCompartment3 | - | 511145.12.peg.4250_org1 | -
Beta-galactosidase, mucin-type O-glycans, extracellular | mucin-type O-glycan No 80 + H2O => mucin-type O-glycan No 149 + D-Galactose | unknownCompartment3 | - | 511145.12.peg.352_org1 or 511145.12.peg.1688_org1 or 511145.12.peg.3170_org1 | -
Beta-galactosidase, mucin-type O-glycans, extracellular | mucin-type O-glycan No 81 + H2O => mucin-type O-glycan No 152 + D-Galactose | unknownCompartment3 | - | 511145.12.peg.352_org1 or 511145.12.peg.1688_org1 or 511145.12.peg.3170_org1 | -
Beta-galactosidase, mucin-type O-glycans, extracellular | mucin-type O-glycan No 82 + H2O => mucin-type O-glycan No 153 + D-Galactose | unknownCompartment3 | - | 511145.12.peg.352_org1 or 511145.12.peg.1688_org1 or 511145.12.peg.3170_org1 | -
Beta-galactosidase, mucin-type O-glycans, extracellular | mucin-type O-glycan No 84 + H2O => mucin-type O-glycan No 29 + D-Galactose | unknownCompartment3 | - | 511145.12.peg.352_org1 or 511145.12.peg.1688_org1 or 511145.12.peg.3170_org1 | -
Beta-galactosidase, mucin-type O-glycans, extracellular | mucin-type O-glycan No 85 + H2O => mucin-type O-glycan No 155 + D-Galactose | unknownCompartment3 | - | 511145.12.peg.352_org1 or 511145.12.peg.1688_org1 or 511145.12.peg.3170_org1 | -
Beta-galactosidase, mucin-type O-glycans, extracellular | mucin-type O-glycan No 90 + H2O => mucin-type O-glycan No 138 + D-Galactose | unknownCompartment3 | - | 511145.12.peg.352_org1 or 511145.12.peg.1688_org1 or 511145.12.peg.3170_org1 | -
Alpha-galactosidase, mucin-type O-glycans, extracellular | mucin-type O-glycan No 138 + H2O => mucin-type O-glycan No 142 + D-Galactose | unknownCompartment3 | - | 511145.12.peg.4250_org1 | -
Beta-galactosidase, mucin-type O-glycans, extracellular | mucin-type O-glycan No 93 + H2O => mucin-type O-glycan No 140 + D-Galactose | unknownCompartment3 | - | 511145.12.peg.352_org1 or 511145.12.peg.1688_org1 or 511145.12.peg.3170_org1 | -
Alpha-galactosidase, mucin-type O-glycans, extracellular | mucin-type O-glycan No 140 + H2O => mucin-type O-glycan No 141 + D-Galactose | unknownCompartment3 | - | 511145.12.peg.4250_org1 | -
Beta-galactosidase, mucin-type O-glycans, extracellular | mucin-type O-glycan No 109 + H2O => mucin-type O-glycan No 72 + D-Galactose | unknownCompartment3 | - | 511145.12.peg.352_org1 or 511145.12.peg.1688_org1 or 511145.12.peg.3170_org1 | -
Beta-galactosidase, mucin-type O-glycans, extracellular | released mucin-type O-glycan No 100 + H2O => released mucin-type O-glycan No 5 + D-Galactose | unknownCompartment3 | - | 511145.12.peg.352_org1 or 511145.12.peg.1688_org1 or 511145.12.peg.3170_org1 | -
Beta-galactosidase, mucin-type O-glycans, extracellular | released mucin-type O-glycan No 5 + H2O => released mucin-type O-glycan No 174 + D-Galactose | unknownCompartment3 | - | 511145.12.peg.352_org1 or 511145.12.peg.1688_org1 or 511145.12.peg.3170_org1 | -
Beta-galactosidase, mucin-type O-glycans, extracellular | released mucin-type O-glycan No 100 + H2O => released mucin-type O-glycan No 164 + D-Galactose | unknownCompartment3 | - | 511145.12.peg.352_org1 or 511145.12.peg.1688_org1 or 511145.12.peg.3170_org1 | -
Beta-galactosidase, mucin-type O-glycans, extracellular | released mucin-type O-glycan No 164 + H2O => released mucin-type O-glycan No 174 + D-Galactose | unknownCompartment3 | - | 511145.12.peg.352_org1 or 511145.12.peg.1688_org1 or 511145.12.peg.3170_org1 | -
Beta-galactosidase, mucin-type O-glycans, extracellular | released mucin-type O-glycan No 101 + H2O => released mucin-type O-glycan No 167 + D-Galactose | unknownCompartment3 | - | 511145.12.peg.352_org1 or 511145.12.peg.1688_org1 or 511145.12.peg.3170_org1 | -
Beta-galactosidase, mucin-type O-glycans, extracellular | released mucin-type O-glycan No 102 + H2O => released mucin-type O-glycan No 181 + D-Galactose | unknownCompartment3 | - | 511145.12.peg.352_org1 or 511145.12.peg.1688_org1 or 511145.12.peg.3170_org1 | -
Beta-galactosidase, mucin-type O-glycans, extracellular | released mucin-type O-glycan No 106 + H2O => released mucin-type O-glycan No 172 + D-Galactose | unknownCompartment3 | - | 511145.12.peg.352_org1 or 511145.12.peg.1688_org1 or 511145.12.peg.3170_org1 | -
Alpha-galactosidase, mucin-type O-glycans, extracellular | released mucin-type O-glycan No 172 + H2O => released mucin-type O-glycan No 161 + D-Galactose | unknownCompartment3 | - | 511145.12.peg.4250_org1 | -
Beta-galactosidase, mucin-type O-glycans, extracellular | mucin-type O-glycan No 110 + H2O => mucin-type O-glycan No 156 + D-Galactose | unknownCompartment3 | - | 511145.12.peg.352_org1 or 511145.12.peg.1688_org1 or 511145.12.peg.3170_org1 | -
Beta-galactosidase, mucin-type O-glycans, extracellular | released mucin-type O-glycan No 109 + H2O => released mucin-type O-glycan No 72 + D-Galactose | unknownCompartment3 | - | 511145.12.peg.352_org1 or 511145.12.peg.1688_org1 or 511145.12.peg.3170_org1 | -
Beta-galactosidase, mucin-type O-glycans, extracellular | released mucin-type O-glycan No 110 + H2O => released mucin-type O-glycan No 156 + D-Galactose | unknownCompartment3 | - | 511145.12.peg.352_org1 or 511145.12.peg.1688_org1 or 511145.12.peg.3170_org1 | -
Beta-galactosidase, mucin-type O-glycans, extracellular | released mucin-type O-glycan No 111 + H2O => released mucin-type O-glycan No 159 + D-Galactose | unknownCompartment3 | - | 511145.12.peg.352_org1 or 511145.12.peg.1688_org1 or 511145.12.peg.3170_org1 | -
Alpha-galactosidase, mucin-type O-glycans, extracellular | released mucin-type O-glycan No 159 + H2O => released mucin-type O-glycan No 148 + D-Galactose | unknownCompartment3 | - | 511145.12.peg.4250_org1 | -
Beta-galactosidase, mucin-type O-glycans, extracellular | released mucin-type O-glycan No 115 + H2O => released mucin-type O-glycan No 173 + D-Galactose | unknownCompartment3 | - | 511145.12.peg.352_org1 or 511145.12.peg.1688_org1 or 511145.12.peg.3170_org1 | -
Alpha-galactosidase, mucin-type O-glycans, extracellular | released mucin-type O-glycan No 173 + H2O => released mucin-type O-glycan No 163 + D-Galactose | unknownCompartment3 | - | 511145.12.peg.4250_org1 | -
Beta-galactosidase, mucin-type O-glycans, extracellular | released mucin-type O-glycan No 117 + H2O => released mucin-type O-glycan No 147 + D-Galactose | unknownCompartment3 | - | 511145.12.peg.352_org1 or 511145.12.peg.1688_org1 or 511145.12.peg.3170_org1 | -
Beta-galactosidase, mucin-type O-glycans, extracellular | released mucin-type O-glycan No 120 + H2O => released mucin-type O-glycan No 150 + D-Galactose | unknownCompartment3 | - | 511145.12.peg.352_org1 or 511145.12.peg.1688_org1 or 511145.12.peg.3170_org1 | -
Beta-galactosidase, mucin-type O-glycans, extracellular | released mucin-type O-glycan No 126 + H2O => released mucin-type O-glycan No 165 + D-Galactose | unknownCompartment3 | - | 511145.12.peg.352_org1 or 511145.12.peg.1688_org1 or 511145.12.peg.3170_org1 | -
Beta-galactosidase, mucin-type O-glycans, extracellular | mucin-type O-glycan No 111 + H2O => mucin-type O-glycan No 159 + D-Galactose | unknownCompartment3 | - | 511145.12.peg.352_org1 or 511145.12.peg.1688_org1 or 511145.12.peg.3170_org1 | -
Alpha-galactosidase, mucin-type O-glycans, extracellular | mucin-type O-glycan No 159 + H2O => mucin-type O-glycan No 148 + D-Galactose | unknownCompartment3 | - | 511145.12.peg.4250_org1 | -
Beta-galactosidase, mucin-type O-glycans, extracellular | released mucin-type O-glycan No 12 + H2O => Beta-1,3-N-acetylglucosamine-N-acetylgalactosamine + D-Galactose | unknownCompartment3 | - | 511145.12.peg.352_org1 or 511145.12.peg.1688_org1 or 511145.12.peg.3170_org1 | -
Beta-galactosidase, mucin-type O-glycans, extracellular | released mucin-type O-glycan No 130 + H2O => released mucin-type O-glycan No 168 + D-Galactose | unknownCompartment3 | - | 511145.12.peg.352_org1 or 511145.12.peg.1688_org1 or 511145.12.peg.3170_org1 | -
Beta-galactosidase, mucin-type O-glycans, extracellular | released mucin-type O-glycan No 131 + H2O => released mucin-type O-glycan No 169 + D-Galactose | unknownCompartment3 | - | 511145.12.peg.352_org1 or 511145.12.peg.1688_org1 or 511145.12.peg.3170_org1 | -
Beta-galactosidase, mucin-type O-glycans, extracellular | released mucin-type O-glycan No 14 + H2O => released mucin-type O-glycan No 13 + D-Galactose | unknownCompartment3 | - | 511145.12.peg.352_org1 or 511145.12.peg.1688_org1 or 511145.12.peg.3170_org1 | -

Subsystem: Mucin O-glycan degradation